One subsystem of SRR9219860.asm1 (Gibbons-Lab/2021_microbiome_course_data), a genome-scale metabolic model of an organism or community that the file does not name: 47 reactions and 24 genes.
The model file names no subsystems; reactions are grouped by the subsystem or pathway that their identifiers have in BiGG, VMH, KEGG or MetaCyc, so a group may be only a fragment of its pathway.

- 2 methylbutyraldehyde + H2O + NAD+ <=> 2 methyl butanoic acid + 2 H+ + NADH in the cytosol. 2 methylbutanal dehydrogenase acid forming, no gene assigned.
- (S)-2-Acetolactate + Thiamine diphosphate <=> Hydroxy ethyl Thiamin diphosphate + Pyruvate in the cytosol. Acetolactate synthase (EC 2.2.1.6), encoded by k141_2235_1 or k141_343_30.
- O-Acetyl-L-serine + Reduced thioredoxin + Thiosulfate => Acetate + L-Cysteine + Sulfite + Oxidized thioredoxin + H+ in the cytosol. O3-Acetyl-L-serine acetate-lyase (adding hydrogen sulfide), encoded by k141_2208_140.
- 2-Oxoglutarate + L-Cysteine => L-Glutamate + Mercaptopyruvate in the cytosol. Aspartate transaminase, encoded by k141_2208_40.
- Ala L glu L + H2O <=> L-Alanine + L-Glutamate in the cytosol. Aminopeptidase, encoded by k141_2208_121.
- L-Alanine + H2O + NAD+ => H+ + NADH + Ammonium + Pyruvate in the cytosol. L-alanine dehydrogenase (EC 1.4.1.1), encoded by k141_559_1 or k141_624_366.
- Ala-Gln + H2O <=> L-Alanine + L-Glutamine in the cytosol. Aminopeptidase, encoded by k141_2208_121.
- Ala L asp L + H2O <=> L-Alanine + L-Aspartate in the cytosol. Aminopeptidase, encoded by k141_2208_121.
- H2O + H+ + Met L ala L C8H16N2O3S <=> L-Alanine + L-Methionine in the cytosol. Aminopeptidase, encoded by k141_2208_121.
- Ala-L-Thr-L + H2O <=> L-Alanine + L-Threonine in the cytosol. Aminopeptidase, encoded by k141_2208_121.
- L-alanylglycine + H2O <=> L-Alanine + Glycine in the cytosol. Aminopeptidase, encoded by k141_2208_121.
- Ala-Leu + H2O <=> L-Alanine + L-Leucine in the cytosol. Aminopeptidase, encoded by k141_2208_121.
- Ala-His + H2O <=> L-Alanine + L-Histidine in the cytosol. Aminopeptidase, encoded by k141_2208_121.
- Gly-Leu + H2O <=> Glycine + L-Leucine + H+ in the cytosol. Gly-Leu aminopeptidase, encoded by k141_2208_121.
- Gly asn L + H2O <=> L-Asparagine + Glycine in the cytosol. Aminopeptidase, encoded by k141_2208_121.
- Gly asp L + H2O <=> L-Aspartate + Glycine in the cytosol. Aminopeptidase, encoded by k141_2208_121.
- L-Aspartate + ATP + L-Citrulline => AMP + N(omega)-(L-Arginino)succinate + Diphosphate + H+ in the cytosol. Argininosuccinate synthase, reversible, encoded by k141_792_4.
- L-Arogenate + Oxaloacetate <=> L-Aspartate + Prephenate + H+ in the cytosol. L-Aspartate 2-oxoglutarate aminotransferase, encoded by k141_3_2.
- Gly-Gln + H2O <=> L-Glutamine + Glycine in the cytosol. Aminopeptidase, encoded by k141_2208_121.
- 2 ATP + L-Glutamine + H2O + Bicarbonate => 2 ADP + Carbamoyl phosphate + L-Glutamate + 2 H+ + Phosphate in the cytosol. Carbamoyl-phosphate synthase (glutamine-hydrolysing), encoded by k141_1825_210 and k141_1825_211.
- Carbamoyl phosphate + Ornithine <=> L-Citrulline + H+ + Phosphate in the cytosol. Ornithine carbamoyltransferase, encoded by k141_1940_1.
- Gly glu L + H2O <=> L-Glutamate + Glycine in the cytosol. Aminopeptidase, encoded by k141_2208_121.
- Gly-Met + H2O <=> Glycine + L-Methionine in the cytosol. Aminopeptidase, encoded by k141_2208_121.
- Gly-Cys + H2O <=> L-Cysteine + Glycine + H+ in the cytosol. Gly-Cys aminopeptidase, encoded by k141_2208_121.
- Gly-Phe + H2O <=> Glycine + L-Phenylalanine + H+ in the cytosol. Gly-Phe aminopeptidase, encoded by k141_2208_121.
- Gly-Tyr + H2O <=> Glycine + L-Tyrosine + H+ in the cytosol. Gly-Try aminopeptidase, encoded by k141_2208_121.
- H2O + L-Threonine O-3-phosphate <=> Phosphate + L-Threonine in the cytosol. Phospho-threonine phosphatase, no gene assigned.
- O-Phospho-L-serine + L-Threonine => L-Serine + L-Threonine O-3-phosphate in the cytosol. Threonine phosphotransferase, encoded by k141_1271_140.
- Gly pro L C7H12N2O3 + H2O => Glycine + H+ + L-Proline in the cytosol. Aminopeptidase, encoded by k141_2208_121.
- NADP+ + L-Proline => 1-Pyrroline-5-carboxylate + 2 H+ + NADPH in the cytosol. Proline oxidase (L-proline, NADP) (EC 1.5.1.2), encoded by k141_263_10.
- H2O + Proline-histidine-glutamine tripeptide => L-Glutamate + L-Histidine + L-Proline in the cytosol. Aminopeptidase, encoded by k141_2208_121.
- H2O + Lysine-glutamine-glycine tripeptide => L-Glutamate + Glycine + L-Lysine in the cytosol. Aminopeptidase, encoded by k141_2208_121.
- Glycine-glycine-glutamine tripeptide + H2O => L-Glutamine + 2 Glycine in the cytosol. Aminopeptidase, encoded by k141_2208_121.
- H2O + Serine-glutamine-glycine tripeptide => L-Glutamate + Glycine + L-Serine in the cytosol. Aminopeptidase, encoded by k141_2208_121.
- 4-Phospho-L-aspartate + NADPH + H+ <=> L-Aspartate 4-semialdehyde + NADP+ + Phosphate in the cytosol. Aspartate-semialdehyde dehydrogenase, encoded by k141_2208_69.
- O-Acetyl-L-serine + L-Homocysteine => Acetate + L-Cystathionine + H+ in the cytosol. Cystathionine gamma-lyase, encoded by k141_229_72.
- 2-Dehydro-3-deoxy-D-arabino-heptonate 7-phosphate => 3-Dehydroquinate + Phosphate in the cytosol. 3-dehydroquinate synthase, encoded by k141_1271_150.
- Acetyl-CoA + 2-Oxoglutarate + H2O + 2 H+ => CoA + 2 Hydroxybutane 1 2 4 tricarboxylate C7H7O7 in the cytosol. Homocitrate synthase, encoded by k141_1825_253.
- L-Histidinol + NAD+ => H+ + L-Histidinal + NADH in the cytosol. L-Histidinol NAD oxidoreductase, encoded by k141_2146_223.
- H2O + L-Histidinal + NAD+ => 2 H+ + L-Histidine + NADH in the cytosol. L-Histidinal NAD oxidoreductase, encoded by k141_2146_223.
- S-Adenosyl-L-homocysteine + H+ + 5 Methyltetrahydropteroyltri L glutamate C25H36N8O12 <=> S-Adenosyl-L-methionine + Tetrahydropteroyltri L glutamate C24H34N8O12 in the cytosol. 5-methyltetrahydropteroyltriglutamate methyltransferase, encoded by k141_2165_20.
- H2O + 1-(5-Phosphoribosyl)-ATP => Diphosphate + 1-(5-Phosphoribosyl)-AMP + H+ in the cytosol. Phosphoribosyl-ATP pyrophosphatase, encoded by k141_2146_217.
- Phosphoenolpyruvate + Shikimate 5-phosphate <=> 5-O-(1-Carboxyvinyl)-3-phosphoshikimate + Phosphate in the cytosol. 3-phosphoshikimate 1-carboxyvinyltransferase, encoded by k141_932_41.
- 2-Methylbutanoyl-CoA + Phosphate => 2 methylbutanoyl p + CoA in the cytosol. 2 oxobutanoyl coa phosphotransacetylation, encoded by k141_2208_47.
- 2 methylbutanoyl p + ADP => 2 methyl butanoic acid + ATP in the cytosol. 2 methylbutanoyl p acyl kinase, encoded by k141_2208_46.
- L-Glutamate 5-semialdehyde + H2O + NAD+ => L-Glutamate + 2 H+ + NADH in the cytosol. PUTA3 (EC 1.2.1.88, 1.5.1.12), encoded by k141_263_10.
- L-Homoserine + O-Phospho-L-serine => O-Phospho-L-homoserine + L-Serine in the cytosol. Phosphoserine:homoserine phosphotransferase, encoded by k141_1271_140.

Subsystem: Amino Acid Metabolism